# Metabolic pathways - Enterococcus gilvus (part 2 of 5)
KEGG pathway egv01100
Organism: Enterococcus gilvus (Prokaryotes > Bacteria > Bacilli > Enterococcus)
Derived from the reference map by orthology, which does not show that the pathway is active here.

Formaldehyde assimilation, ribulose monophosphate pathway (module M00345, complete in this genome)
4) D-Fructose 1,6-bisphosphate <=> D-Glyceraldehyde 3-phosphate. Reaction R01068 (EGCR1_00575, EGCR1_03185, EGCR1_03660, EGCR1_11265, EGCR1_11335, EGCR1_11340, EGCR1_15415, EGCR1_15895), as in step 4 of module M00001.

Coenzyme A biosynthesis, pantothenate => CoA (module M00120, complete in this genome)
1) Pantothenate <=> D-4'-Phosphopantothenate. ATP + Pantothenate <=> ADP + D-4'-Phosphopantothenate (R03018, EC 2.7.1.33). Catalysed by type I pantothenate kinase: EGCR1_11555.
2) D-4'-Phosphopantothenate <=> (R)-4'-Phosphopantothenoyl-L-cysteine. CTP + D-4'-Phosphopantothenate + L-Cysteine <=> CMP + Diphosphate + (R)-4'-Phosphopantothenoyl-L-cysteine (R04231, EC 6.3.2.5). Catalysed by phosphopantothenate---cysteine ligase (CTP): EGCR1_03100.
3) (R)-4'-Phosphopantothenoyl-L-cysteine <=> Pantetheine 4'-phosphate. (R)-4'-Phosphopantothenoyl-L-cysteine <=> Pantetheine 4'-phosphate + CO2 (R03269, EC 4.1.1.36). Catalysed by phosphopantothenoylcysteine decarboxylase: coaC (EGCR1_03095).
4) Pantetheine 4'-phosphate <=> Dephospho-CoA. ATP + Pantetheine 4'-phosphate <=> Diphosphate + Dephospho-CoA (R03035, EC 2.7.7.3). Catalysed by pantetheine-phosphate adenylyltransferase: EGCR1_05810.
5) Dephospho-CoA <=> CoA. ATP + Dephospho-CoA <=> ADP + CoA (R00130, EC 2.7.1.24). Catalysed by dephospho-CoA kinase: EGCR1_06075.

Galactose degradation, Leloir pathway, galactose => alpha-D-glucose-1P (module M00632, complete in this genome)
1) D-Galactose <=> alpha-D-Galactose (R10619, EC 5.1.3.3). Catalysed by aldose 1-epimerase: EGCR1_14110.
2) alpha-D-Galactose <=> alpha-D-Galactose 1-phosphate. ATP + alpha-D-Galactose <=> ADP + alpha-D-Galactose 1-phosphate (R01092, EC 2.7.1.6). Catalysed by galactokinase: EGCR1_14105.
3) alpha-D-Galactose 1-phosphate + UDP-glucose <=> UDP-alpha-D-galactose + D-Glucose 1-phosphate. UDP-glucose + alpha-D-Galactose 1-phosphate <=> D-Glucose 1-phosphate + UDP-alpha-D-galactose (R00955, EC 2.7.7.12). Catalysed by UDPglucose--hexose-1-phosphate uridylyltransferase: galT (EGCR1_07615).
4) UDP-alpha-D-galactose <=> UDP-glucose. UDP-glucose <=> UDP-alpha-D-galactose (R00291, EC 5.1.3.2). Catalysed by UDP-glucose 4-epimerase: galE (EGCR1_07620), EGCR1_08040.

Leucine biosynthesis, 2-oxoisovalerate => 2-oxoisocaproate (module M00432, complete in this genome)
1) 3-Methyl-2-oxobutanoic acid + Acetyl-CoA <=> alpha-Isopropylmalate. alpha-Isopropylmalate + CoA <=> Acetyl-CoA + 3-Methyl-2-oxobutanoic acid + H2O (R01213, EC 2.3.3.13). Catalysed by 2-isopropylmalate synthase: EGCR1_09155.
2) alpha-Isopropylmalate => (2R,3S)-3-Isopropylmalate. alpha-Isopropylmalate <=> 2-Isopropylmaleate + H2O (R03968, EC 4.2.1.33). Catalysed by 3-isopropylmalate/(R)-2-methylmalate dehydratase large subunit: leuC (EGCR1_09165); 3-isopropylmalate/(R)-2-methylmalate dehydratase small subunit: leuD (EGCR1_09170). Then: (2R,3S)-3-Isopropylmalate <=> 2-Isopropylmaleate + H2O (R04001, EC 4.2.1.33). Catalysed by 3-isopropylmalate/(R)-2-methylmalate dehydratase large subunit: leuC; 3-isopropylmalate/(R)-2-methylmalate dehydratase small subunit: leuD.
3) (2R,3S)-3-Isopropylmalate <=> 4-Methyl-2-oxopentanoate. (2R,3S)-3-Isopropylmalate + NAD+ <=> (2S)-2-Isopropyl-3-oxosuccinate + NADH + H+ (R04426, EC 1.1.1.85). Catalysed by 3-isopropylmalate dehydrogenase: leuB (EGCR1_09160). Then: 4-Methyl-2-oxopentanoate + CO2 <=> (2S)-2-Isopropyl-3-oxosuccinate (R01652). Non-enzymatic.

Fatty acid biosynthesis, initiation (module M00082, complete in this genome)
1) Acetyl-CoA <=> Malonyl-CoA. ATP + Acetyl-CoA + HCO3- <=> ADP + Orthophosphate + Malonyl-CoA (R00742, EC 6.4.1.2). Catalysed by acetyl-CoA carboxylase, biotin carboxylase subunit: EGCR1_07825; acetyl-CoA carboxylase carboxyl transferase subunit alpha: EGCR1_07815; acetyl-CoA carboxylase carboxyl transferase subunit beta: EGCR1_07820; acetyl-CoA carboxylase biotin carboxyl carrier protein: accB (EGCR1_07835).
2) Malonyl-CoA <=> Malonyl-[acyl-carrier protein]. Malonyl-CoA + Acyl-carrier protein <=> CoA + Malonyl-[acyl-carrier protein] (R01626, EC 2.3.1.39). Catalysed by [acyl-carrier-protein] S-malonyltransferase: fabD (EGCR1_07850).
3) From the substrate of step 1: Acetyl-CoA <=> Acetyl-[acyl-carrier protein]. Reaction R01624. No gene is listed for this step.
4) Acetyl-[acyl-carrier protein] + Malonyl-[acyl-carrier protein] <=> Acetoacetyl-[acp]. Reaction R04355 (fabF), as in step 1 of module M00083.
* Alternative to steps 3-4: Acetyl-CoA + Malonyl-[acyl-carrier protein] <=> Acetoacetyl-[acp]. Acetyl-CoA + Malonyl-[acyl-carrier protein] <=> Acetoacetyl-[acp] + CoA + CO2 (R10707, EC 2.3.1.180). Catalysed by 3-oxoacyl-[acyl-carrier-protein] synthase III: EGCR1_07860.

Pyruvate oxidation, pyruvate => acetyl-CoA (module M00307, complete in this genome)
1) Pyruvate + Thiamin diphosphate => 2-(alpha-Hydroxyethyl)thiamine diphosphate. Pyruvate + Thiamin diphosphate <=> 2-(alpha-Hydroxyethyl)thiamine diphosphate + CO2 (R00014, EC 1.2.4.1, 2.2.1.6). Catalysed by pyruvate dehydrogenase E1 component subunit alpha: pdhA (EGCR1_05890); pyruvate dehydrogenase E1 component subunit beta: EGCR1_05885; acetolactate synthase I/II/III large subunit: ilvB, EGCR1_06860; acetolactate synthase I/III small subunit: EGCR1_06375.
2) 2-(alpha-Hydroxyethyl)thiamine diphosphate + Enzyme N6-(lipoyl)lysine <=> [Dihydrolipoyllysine-residue acetyltransferase] S-acetyldihydrolipoyllysine + Thiamin diphosphate (R03270, EC 1.2.4.1). Catalysed by pyruvate dehydrogenase E1 component subunit alpha: pdhA; pyruvate dehydrogenase E1 component subunit beta: EGCR1_05885.
3) [Dihydrolipoyllysine-residue acetyltransferase] S-acetyldihydrolipoyllysine => Acetyl-CoA + Enzyme N6-(dihydrolipoyl)lysine. Acetyl-CoA + Enzyme N6-(dihydrolipoyl)lysine <=> CoA + [Dihydrolipoyllysine-residue acetyltransferase] S-acetyldihydrolipoyllysine (R02569, EC 2.3.1.12). Catalysed by pyruvate dehydrogenase E2 component (dihydrolipoyllysine-residue acetyltransferase): EGCR1_05880, EGCR1_12995, EGCR1_17685.
* Alternative to steps 1-3: Pyruvate <=> Acetyl-CoA. Pyruvate + CoA + NAD+ <=> Acetyl-CoA + CO2 + NADH + H+ (R00209, EC 1.2.1.104). Catalysed by pyruvate dehydrogenase E1 component subunit alpha: pdhA; pyruvate dehydrogenase E1 component subunit beta: EGCR1_05885; dihydrolipoyl dehydrogenase: lpdA (EGCR1_05875), lpdA (EGCR1_13000), lpdA (EGCR1_17670); pyruvate dehydrogenase E2 component (dihydrolipoyllysine-residue acetyltransferase): EGCR1_05880, EGCR1_12995, EGCR1_17685. Alternatively: 2 Reduced ferredoxin + Acetyl-CoA + CO2 + 2 H+ <=> 2 Oxidized ferredoxin + Pyruvate + CoA (R01196, EC 1.2.7.1). Catalysed by pyruvate-ferredoxin/flavodoxin oxidoreductase: nifJ (EGCR1_05735), nifJ (EGCR1_06285). Alternatively: Pyruvate + CoA + Oxidized flavodoxin <=> Acetyl-CoA + CO2 + Reduced flavodoxin (R10866, EC 1.2.8.1). Catalysed by pyruvate-ferredoxin/flavodoxin oxidoreductase: nifJ.
4) Enzyme N6-(dihydrolipoyl)lysine <=> Enzyme N6-(lipoyl)lysine. Enzyme N6-(dihydrolipoyl)lysine + NAD+ <=> Enzyme N6-(lipoyl)lysine + NADH + H+ (R07618, EC 1.8.1.4). Catalysed by dihydrolipoyl dehydrogenase: lpdA.

dTDP-L-Rha biosynthesis, Glc-1P => dTDP-L-Rha (module M00793, complete in this genome)
1) D-Glucose 1-phosphate <=> dTDP-glucose. dTTP + D-Glucose 1-phosphate <=> Diphosphate + dTDP-glucose (R02328, EC 2.7.7.24). Catalysed by glucose-1-phosphate thymidylyltransferase: rfbA (EGCR1_08155).
2) dTDP-glucose <=> dTDP-4-oxo-6-deoxy-D-glucose. dTDP-glucose <=> dTDP-4-oxo-6-deoxy-D-glucose + H2O (R06513, EC 4.2.1.46). Catalysed by dTDP-glucose 4,6-dehydratase: rfbB (EGCR1_08145).
3) dTDP-4-oxo-6-deoxy-D-glucose <=> dTDP-4-dehydro-beta-L-rhamnose (R06514, EC 5.1.3.13). Catalysed by dTDP-4-dehydrorhamnose 3,5-epimerase: rfbC (EGCR1_08150).
4) dTDP-4-dehydro-beta-L-rhamnose <=> dTDP-L-rhamnose. dTDP-L-rhamnose + NADP+ <=> dTDP-4-dehydro-beta-L-rhamnose + NADPH + H+ (R02777, EC 1.1.1.133). Catalysed by dTDP-4-dehydrorhamnose reductase: rfbD (EGCR1_08140).

Glycogen biosynthesis, glucose-1P => glycogen/starch (module M00854, complete in this genome)
1) D-Glucose 1-phosphate <=> UDP-glucose. UTP + D-Glucose 1-phosphate <=> Diphosphate + UDP-glucose (R00289, EC 2.7.7.9). Catalysed by UTP--glucose-1-phosphate uridylyltransferase: galU (EGCR1_01765).
2) UDP-glucose <=> Amylose. Reaction R00292. No gene is listed for this step.
3) From the substrate of step 1: D-Glucose 1-phosphate <=> ADP-glucose. ATP + D-Glucose 1-phosphate <=> Diphosphate + ADP-glucose (R00948, EC 2.7.7.27). Catalysed by glucose-1-phosphate adenylyltransferase: EGCR1_04325, glgD (EGCR1_04330).
4) ADP-glucose <=> Amylose. ADP-glucose + Amylose <=> ADP + Amylose (R02421, EC 2.4.1.21). Catalysed by starch synthase: EGCR1_04335.
5) Amylose <=> Starch (R02110, EC 2.4.1.18). Catalysed by 1,4-alpha-glucan branching enzyme: EGCR1_04320.

Thiamine salvage pathway, HMP/HET => TMP (module M00899, complete in this genome)
1) 5-(2-Hydroxyethyl)-4-methylthiazole <=> 4-Methyl-5-(2-phosphooxyethyl)thiazole. ATP + 5-(2-Hydroxyethyl)-4-methylthiazole <=> ADP + 4-Methyl-5-(2-phosphooxyethyl)thiazole (R04448, EC 2.7.1.50). Catalysed by hydroxyethylthiazole kinase: EGCR1_12010.
2) New starting compound: 4-Amino-5-hydroxymethyl-2-methylpyrimidine <=> 4-Amino-2-methyl-5-(phosphooxymethyl)pyrimidine. ATP + 4-Amino-5-hydroxymethyl-2-methylpyrimidine <=> ADP + 4-Amino-2-methyl-5-(phosphooxymethyl)pyrimidine (R03471, EC 2.7.1.49). Catalysed by hydroxymethylpyrimidine/phosphomethylpyrimidine kinase: thiD (EGCR1_12000).
3) 4-Amino-2-methyl-5-(phosphooxymethyl)pyrimidine <=> 4-Amino-5-hydroxymethyl-2-methylpyrimidine diphosphate. ATP + 4-Amino-2-methyl-5-(phosphooxymethyl)pyrimidine <=> ADP + 4-Amino-5-hydroxymethyl-2-methylpyrimidine diphosphate (R04509, EC 2.7.4.7). Catalysed by hydroxymethylpyrimidine/phosphomethylpyrimidine kinase: thiD.
4) 4-Amino-5-hydroxymethyl-2-methylpyrimidine diphosphate + 4-Methyl-5-(2-phosphooxyethyl)thiazole <=> Thiamin monophosphate. 4-Amino-5-hydroxymethyl-2-methylpyrimidine diphosphate + 4-Methyl-5-(2-phosphooxyethyl)thiazole <=> Diphosphate + Thiamin monophosphate (R03223, EC 2.5.1.3). Catalysed by thiamine-phosphate pyrophosphorylase: EGCR1_12005.

C10-C20 isoprenoid biosynthesis, bacteria (module M00364, complete in this genome)
1) Dimethylallyl diphosphate + Isopentenyl diphosphate <=> Geranyl diphosphate. Dimethylallyl diphosphate + Isopentenyl diphosphate <=> Diphosphate + Geranyl diphosphate (R01658, EC 2.5.1.1). Catalysed by geranylgeranyl diphosphate synthase, type II: EGCR1_08345.
2) Geranyl diphosphate + Isopentenyl diphosphate <=> trans,trans-Farnesyl diphosphate. Geranyl diphosphate + Isopentenyl diphosphate <=> Diphosphate + trans,trans-Farnesyl diphosphate (R02003, EC 2.5.1.10). Catalysed by geranylgeranyl diphosphate synthase, type II: EGCR1_08345.
3) trans,trans-Farnesyl diphosphate + Isopentenyl diphosphate <=> Geranylgeranyl diphosphate. trans,trans-Farnesyl diphosphate + Isopentenyl diphosphate <=> Diphosphate + Geranylgeranyl diphosphate (R02061, EC 2.5.1.29). Catalysed by geranylgeranyl diphosphate synthase, type II: EGCR1_08345.

Proline biosynthesis, glutamate => proline (module M00015, complete in this genome)
1) L-Glutamate <=> L-Glutamyl 5-phosphate. ATP + L-Glutamate <=> ADP + L-Glutamyl 5-phosphate (R00239, EC 2.7.2.11). Catalysed by glutamate 5-kinase: proB (EGCR1_01850), proB (EGCR1_15590), proB (EGCR1_18385).
2) L-Glutamyl 5-phosphate <=> L-Glutamate 5-semialdehyde. L-Glutamate 5-semialdehyde + Orthophosphate + NADP+ <=> L-Glutamyl 5-phosphate + NADPH + H+ (R03313, EC 1.2.1.41). Catalysed by glutamate-5-semialdehyde dehydrogenase: EGCR1_01845.
3) L-Glutamate 5-semialdehyde <=> (S)-1-Pyrroline-5-carboxylate. L-Glutamate 5-semialdehyde <=> (S)-1-Pyrroline-5-carboxylate + H2O (R03314). Non-enzymatic.
4) (S)-1-Pyrroline-5-carboxylate <=> L-Proline. L-Proline + NADP+ <=> (S)-1-Pyrroline-5-carboxylate + NADPH + H+ (R01251, EC 1.5.1.2). Catalysed by pyrroline-5-carboxylate reductase: proC (EGCR1_13035).

Arginine biosynthesis, ornithine => arginine (module M00844, complete in this genome)
1) Carbamoyl phosphate + L-Ornithine <=> L-Citrulline. Carbamoyl phosphate + L-Ornithine <=> Orthophosphate + L-Citrulline (R01398, EC 2.1.3.3). Catalysed by ornithine carbamoyltransferase: argF (EGCR1_07580).
2) L-Citrulline + L-Aspartate <=> N-(L-Arginino)succinate. ATP + L-Citrulline + L-Aspartate <=> AMP + Diphosphate + N-(L-Arginino)succinate (R01954, EC 6.3.4.5). Catalysed by argininosuccinate synthase: EGCR1_12160.
3) N-(L-Arginino)succinate <=> L-Arginine + Fumarate. N-(L-Arginino)succinate <=> Fumarate + L-Arginine (R01086, EC 4.3.2.1). Catalysed by argininosuccinate lyase: argH (EGCR1_12165).

Cysteine biosynthesis, serine => cysteine (module M00021, complete in this genome)
1) L-Serine <=> O-Acetyl-L-serine. L-Serine + Acetyl-CoA <=> O-Acetyl-L-serine + CoA (R00586, EC 2.3.1.30). Catalysed by serine O-acetyltransferase: cysE (EGCR1_13205).
2) O-Acetyl-L-serine + Hydrogen sulfide <=> L-Cysteine. O-Acetyl-L-serine + Hydrogen sulfide <=> L-Cysteine + Acetate (R00897, EC 2.5.1.47). Catalysed by cysteine synthase: cysK (EGCR1_06020), EGCR1_11660.

Phosphate acetyltransferase-acetate kinase pathway, acetyl-CoA => acetate (module M00579, complete in this genome)
1) Acetyl-CoA <=> Acetyl phosphate. Acetyl-CoA + Orthophosphate <=> CoA + Acetyl phosphate (R00230, EC 2.3.1.8). Catalysed by phosphate acetyltransferase: pta (EGCR1_02985); putative phosphotransacetylase: EGCR1_04795.
2) Acetyl phosphate <=> Acetate. ATP + Acetate <=> ADP + Acetyl phosphate (R00315, EC 2.7.2.1). Catalysed by acetate kinase: EGCR1_02480.

Lysine biosynthesis, succinyl-DAP pathway, aspartate => lysine (module M00016, partly present)
1) L-Aspartate <=> 4-Phospho-L-aspartate. Reaction R00480 (EGCR1_01395), as in step 1 of module M00526.
2) 4-Phospho-L-aspartate <=> L-Aspartate 4-semialdehyde. Reaction R02291 (EGCR1_01070), as in step 2 of module M00526.
3) L-Aspartate 4-semialdehyde <=> (2S,4S)-4-Hydroxy-2,3,4,5-tetrahydrodipicolinate. Reaction R10147 (EGCR1_14020, dapA), as in step 3 of module M00526.
4) (2S,4S)-4-Hydroxy-2,3,4,5-tetrahydrodipicolinate <=> 2,3,4,5-Tetrahydrodipicolinate. Reaction R04198 (EGCR1_09875, EGCR1_14015), as in step 4 of module M00526. Alternatively: Reaction R04199 (EGCR1_09875, EGCR1_14015), as in step 4 of module M00526.
5) 2,3,4,5-Tetrahydrodipicolinate <=> N-Succinyl-2-L-amino-6-oxoheptanedioate. Succinyl-CoA + 2,3,4,5-Tetrahydrodipicolinate + H2O <=> CoA + N-Succinyl-2-L-amino-6-oxoheptanedioate (R04365, EC 2.3.1.117). Catalysed by 2,3,4,5-tetrahydropyridine-2,6-dicarboxylate N-succinyltransferase: dapD (EGCR1_18330).
6) N-Succinyl-2-L-amino-6-oxoheptanedioate <=> N-Succinyl-LL-2,6-diaminoheptanedioate. N-Succinyl-LL-2,6-diaminoheptanedioate + 2-Oxoglutarate <=> N-Succinyl-2-L-amino-6-oxoheptanedioate + L-Glutamate (R04475, EC 2.6.1.17). Catalysed by acetylornithine/N-succinyldiaminopimelate aminotransferase: EGCR1_05395.
7) N-Succinyl-LL-2,6-diaminoheptanedioate <=> LL-2,6-Diaminoheptanedioate. Reaction R02734. No gene is listed for this step.
8) LL-2,6-Diaminoheptanedioate <=> meso-2,6-Diaminoheptanedioate (R02735, EC 5.1.1.7). Catalysed by diaminopimelate epimerase: EGCR1_14060.
9) meso-2,6-Diaminoheptanedioate <=> L-Lysine. Reaction R00451 (lysA), as in step 7 of module M00526.

Reductive citrate cycle (Arnon-Buchanan cycle) (module M00173, partly present)
1) Acetyl-CoA <=> Pyruvate. Reaction R01196 (nifJ), as in the alternative to steps 1-3 of module M00307. Alternatively: Reaction R10866 (nifJ), as in the alternative to steps 1-3 of module M00307.
2) Pyruvate <=> Phosphoenolpyruvate. ATP + Pyruvate + Orthophosphate <=> AMP + Phosphoenolpyruvate + Diphosphate (R00206, EC 2.7.9.1). Catalysed by pyruvate, orthophosphate dikinase: EGCR1_16355.
3) Phosphoenolpyruvate <=> Oxaloacetate. Reaction R00345. No gene is listed for this step.
* Alternative to steps 2-3: Pyruvate <=> Oxaloacetate. ATP + Pyruvate + HCO3- <=> ADP + Orthophosphate + Oxaloacetate (R00344, EC 6.4.1.1). Catalysed by pyruvate carboxylase: EGCR1_05835.
4) Oxaloacetate <=> (S)-Malate. Reaction R00342. No gene is listed for this step.
5) (S)-Malate <=> Fumarate. (S)-Malate <=> Fumarate + H2O (R01082, EC 4.2.1.2). Catalysed by fumarate hydratase, class II: fumC (EGCR1_10475).
6) Fumarate <=> Succinate. Reaction R02164 or R00402. No gene is listed for this step.
7) Succinate <=> Succinyl-CoA. Reaction R00405. No gene is listed for this step.
8) Succinyl-CoA <=> 2-Oxoglutarate. Reaction R01197. No gene is listed for this step.
9) 2-Oxoglutarate <=> Isocitrate. Reaction R00267 (EGCR1_06835), as in step 3 of module M00010.
10) Isocitrate <=> cis-Aconitate. Reaction R01900 (acnA), as in step 2 of module M00010.
11) cis-Aconitate <=> Citrate. Reaction R01325 (acnA), as in step 2 of module M00010.
12) Citrate <=> (3S)-Citryl-CoA. Reaction R01322. No gene is listed for this step.
13) (3S)-Citryl-CoA <=> Oxaloacetate + Acetyl-CoA. Reaction R00354. No gene is listed for this step.

Pimeloyl-ACP biosynthesis, BioC-BioH pathway, malonyl-ACP => pimeloyl-ACP (module M00572, partly present)
1) Malonyl-[acyl-carrier protein] <=> Malonyl-[acp] methyl ester. Reaction R09543. No gene is listed for this step.
2) Malonyl-[acp] methyl ester <=> 3-Ketoglutaryl-[acp] methyl ester. Malonyl-[acp] methyl ester + Malonyl-[acyl-carrier protein] <=> 3-Ketoglutaryl-[acp] methyl ester + CO2 + Acyl-carrier protein (R10115, EC 2.3.1.179). Catalysed by 3-oxoacyl-[acyl-carrier-protein] synthase II: fabF.
3) 3-Ketoglutaryl-[acp] methyl ester <=> 3-Hydroxyglutaryl-[acp] methyl ester. 3-Ketoglutaryl-[acp] methyl ester + NADPH + H+ <=> 3-Hydroxyglutaryl-[acp] methyl ester + NADP+ (R10116, EC 1.1.1.100). Catalysed by 3-oxoacyl-[acyl-carrier protein] reductase: EGCR1_01815, fabG, EGCR1_12970, EGCR1_13255.
4) 3-Hydroxyglutaryl-[acp] methyl ester <=> Enoylglutaryl-[acp] methyl ester. 3-Hydroxyglutaryl-[acp] methyl ester <=> Enoylglutaryl-[acp] methyl ester + H2O (R10117, EC 4.2.1.59). Catalysed by 3-hydroxyacyl-[acyl-carrier-protein] dehydratase: EGCR1_05195, fabZ.
5) Enoylglutaryl-[acp] methyl ester <=> Glutaryl-[acp] methyl ester. Enoylglutaryl-[acp] methyl ester + NADPH + H+ <=> Glutaryl-[acp] methyl ester + NADP+ (R10118, EC 1.3.1.10). Catalysed by enoyl-[acyl-carrier protein] reductase I: EGCR1_05190.
6) Glutaryl-[acp] methyl ester <=> 3-Ketopimeloyl-[acp] methyl ester. Glutaryl-[acp] methyl ester + Malonyl-[acyl-carrier protein] <=> 3-Ketopimeloyl-[acp] methyl ester + CO2 + Acyl-carrier protein (R10119, EC 2.3.1.179). Catalysed by 3-oxoacyl-[acyl-carrier-protein] synthase II: fabF.
7) 3-Ketopimeloyl-[acp] methyl ester <=> 3-Hydroxypimeloyl-[acp] methyl ester. 3-Ketopimeloyl-[acp] methyl ester + NADPH + H+ <=> 3-Hydroxypimeloyl-[acp] methyl ester + NADP+ (R10120, EC 1.1.1.100). Catalysed by 3-oxoacyl-[acyl-carrier protein] reductase: EGCR1_01815, fabG, EGCR1_12970, EGCR1_13255.
8) 3-Hydroxypimeloyl-[acp] methyl ester <=> Enoylpimeloyl-[acp] methyl ester. 3-Hydroxypimeloyl-[acp] methyl ester <=> Enoylpimeloyl-[acp] methyl ester + H2O (R10121, EC 4.2.1.59). Catalysed by 3-hydroxyacyl-[acyl-carrier-protein] dehydratase: EGCR1_05195, fabZ.
9) Enoylpimeloyl-[acp] methyl ester <=> Pimeloyl-[acyl-carrier protein] methyl ester. Enoylpimeloyl-[acp] methyl ester + NADPH + H+ <=> Pimeloyl-[acyl-carrier protein] methyl ester + NADP+ (R10122, EC 1.3.1.10). Catalysed by enoyl-[acyl-carrier protein] reductase I: EGCR1_05190.
10) Pimeloyl-[acyl-carrier protein] methyl ester <=> Pimeloyl-[acyl-carrier protein]. Reaction R09725. No gene is listed for this step.

Methionine biosynthesis, aspartate => homoserine => methionine (module M00017, partly present)
1) L-Aspartate <=> 4-Phospho-L-aspartate. Reaction R00480 (EGCR1_01395), as in step 1 of module M00526.
2) 4-Phospho-L-aspartate <=> L-Aspartate 4-semialdehyde. Reaction R02291 (EGCR1_01070), as in step 2 of module M00526.
3) L-Aspartate 4-semialdehyde <=> L-Homoserine. Reaction R01773 (EGCR1_01880), as in step 3 of module M00018. Alternatively: Reaction R01775 (EGCR1_01880), as in step 3 of module M00018.
4) L-Homoserine <=> O-Succinyl-L-homoserine. Succinyl-CoA + L-Homoserine <=> CoA + O-Succinyl-L-homoserine (R01777, EC 2.3.1.46). Catalysed by homoserine O-succinyltransferase/O-acetyltransferase: EGCR1_01900.
5) O-Succinyl-L-homoserine <=> L-Cystathionine. Reaction R03260. No gene is listed for this step.
6) From the product of step 3: L-Homoserine <=> O-Phospho-L-homoserine. Reaction R01771 (EGCR1_01890), as in step 4 of module M00018.
7) O-Phospho-L-homoserine <=> L-Cystathionine. Reaction R13363. No gene is listed for this step.
8) L-Cystathionine <=> L-Homocysteine. L-Cystathionine + H2O <=> L-Homocysteine + Ammonia + Pyruvate (R01286, EC 4.4.1.13). Catalysed by cysteine-S-conjugate beta-lyase: EGCR1_09870, EGCR1_14415; cysteine-S-conjugate beta-lyase: EGCR1_01195, EGCR1_16535.
9) L-Homocysteine <=> L-Methionine. Reaction R00946 or R04405. No gene is listed for this step.

Shikimate pathway, phosphoenolpyruvate + erythrose-4P => chorismate (module M00022, partly present)
1) Phosphoenolpyruvate + D-Erythrose 4-phosphate <=> 2-Dehydro-3-deoxy-D-arabino-heptonate 7-phosphate. Phosphoenolpyruvate + D-Erythrose 4-phosphate + H2O <=> 2-Dehydro-3-deoxy-D-arabino-heptonate 7-phosphate + Orthophosphate (R01826, EC 2.5.1.54). Catalysed by 3-deoxy-7-phosphoheptulonate synthase: aroF (EGCR1_05505).
2) 2-Dehydro-3-deoxy-D-arabino-heptonate 7-phosphate <=> 3-Dehydroquinate. 2-Dehydro-3-deoxy-D-arabino-heptonate 7-phosphate <=> 3-Dehydroquinate + Orthophosphate (R03083, EC 4.2.3.4). Catalysed by 3-dehydroquinate synthase: EGCR1_03770, aroB (EGCR1_05510).
3) 3-Dehydroquinate <=> 3-Dehydroshikimate. 3-Dehydroquinate <=> 3-Dehydroshikimate + H2O (R03084, EC 4.2.1.10). Catalysed by 3-dehydroquinate dehydratase I: aroD (EGCR1_06645), EGCR1_12430.
4) 3-Dehydroshikimate <=> Shikimate. Reaction R02413. No gene is listed for this step.
5) Shikimate <=> Shikimate 3-phosphate. ATP + Shikimate <=> ADP + Shikimate 3-phosphate (R02412, EC 2.7.1.71). Catalysed by shikimate kinase: EGCR1_05530.
6) Shikimate 3-phosphate <=> 5-O-(1-Carboxyvinyl)-3-phosphoshikimate. Phosphoenolpyruvate + Shikimate 3-phosphate <=> Orthophosphate + 5-O-(1-Carboxyvinyl)-3-phosphoshikimate (R03460, EC 2.5.1.19). Catalysed by 3-phosphoshikimate 1-carboxyvinyltransferase: aroA (EGCR1_05525).
7) 5-O-(1-Carboxyvinyl)-3-phosphoshikimate <=> Chorismate. 5-O-(1-Carboxyvinyl)-3-phosphoshikimate <=> Chorismate + Orthophosphate (R01714, EC 4.2.3.5). Catalysed by chorismate synthase: EGCR1_05515.

Tryptophan biosynthesis, chorismate => tryptophan (module M00023, partly present)
1) Chorismate <=> Anthranilate. Chorismate + Ammonia <=> Anthranilate + Pyruvate + H2O (R00985, EC 4.1.3.27). Catalysed by anthranilate synthase component II: EGCR1_14620. Alternatively: Chorismate + L-Glutamine <=> Anthranilate + Pyruvate + L-Glutamate (R00986, EC 4.1.3.27). Catalysed by anthranilate synthase component II: EGCR1_14620.
2) Anthranilate <=> N-(5-Phospho-D-ribosyl)anthranilate. N-(5-Phospho-D-ribosyl)anthranilate + Diphosphate <=> Anthranilate + 5-Phospho-alpha-D-ribose 1-diphosphate (R01073, EC 2.4.2.18). Catalysed by anthranilate phosphoribosyltransferase: trpD (EGCR1_14625).
3) N-(5-Phospho-D-ribosyl)anthranilate <=> 1-(2-Carboxyphenylamino)-1-deoxy-D-ribulose 5-phosphate (R03509, EC 5.3.1.24). Catalysed by phosphoribosylanthranilate isomerase: EGCR1_14635.
4) 1-(2-Carboxyphenylamino)-1-deoxy-D-ribulose 5-phosphate <=> Indoleglycerol phosphate. 1-(2-Carboxyphenylamino)-1-deoxy-D-ribulose 5-phosphate <=> Indoleglycerol phosphate + CO2 + H2O (R03508, EC 4.1.1.48). Catalysed by indole-3-glycerol phosphate synthase: EGCR1_14630.
5) Indoleglycerol phosphate <=> L-Tryptophan. L-Serine + Indoleglycerol phosphate <=> L-Tryptophan + D-Glyceraldehyde 3-phosphate + H2O (R02722, EC 4.2.1.20). Catalysed by tryptophan synthase alpha chain: EGCR1_14645; tryptophan synthase beta chain: trpB (EGCR1_14640).

De novo pyrimidine biosynthesis, glutamine (+ PRPP) => UMP (module M00051, partly present)
1) L-Glutamine <=> Carbamoyl phosphate. 2 ATP + L-Glutamine + HCO3- + H2O <=> 2 ADP + Orthophosphate + L-Glutamate + Carbamoyl phosphate (R00575, EC 6.3.5.5). Catalysed by carbamoyl-phosphate synthase large subunit: EGCR1_05440; carbamoyl-phosphate synthase small subunit: EGCR1_05435.
2) Carbamoyl phosphate <=> N-Carbamoyl-L-aspartate. Carbamoyl phosphate + L-Aspartate <=> Orthophosphate + N-Carbamoyl-L-aspartate (R01397, EC 2.1.3.2). Catalysed by aspartate carbamoyltransferase catalytic subunit: EGCR1_05425.
3) N-Carbamoyl-L-aspartate <=> (S)-Dihydroorotate. (S)-Dihydroorotate + H2O <=> N-Carbamoyl-L-aspartate (R01993, EC 3.5.2.3). Catalysed by dihydroorotase: EGCR1_05430, EGCR1_07065, EGCR1_10050.
4) (S)-Dihydroorotate <=> Orotate. (S)-Dihydroorotate + NAD+ <=> Orotate + H+ + NADH (R01869, EC 1.3.1.14). Catalysed by dihydroorotate dehydrogenase electron transfer subunit: EGCR1_05445; dihydroorotate dehydrogenase (NAD+) catalytic subunit: EGCR1_05450.
5) Orotate + 5-Phospho-alpha-D-ribose 1-diphosphate <=> Orotidine 5'-phosphate. Orotidine 5'-phosphate + Diphosphate <=> Orotate + 5-Phospho-alpha-D-ribose 1-diphosphate (R01870, EC 2.4.2.10). Catalysed by orotate phosphoribosyltransferase: EGCR1_05460.
6) Orotidine 5'-phosphate <=> UMP. Orotidine 5'-phosphate <=> UMP + CO2 (R00965, EC 4.1.1.23). Catalysed by orotidine-5'-phosphate decarboxylase: EGCR1_05455.

C5 isoprenoid biosynthesis, mevalonate pathway (module M00095, partly present)
1) Acetyl-CoA <=> Acetoacetyl-CoA. 2 Acetyl-CoA <=> CoA + Acetoacetyl-CoA (R00238, EC 2.3.1.9). Catalysed by acetyl-CoA C-acetyltransferase: EGCR1_13025.
2) Acetoacetyl-CoA + Acetyl-CoA <=> (S)-3-Hydroxy-3-methylglutaryl-CoA. (S)-3-Hydroxy-3-methylglutaryl-CoA + CoA <=> Acetyl-CoA + H2O + Acetoacetyl-CoA (R01978, EC 2.3.3.10). Catalysed by hydroxymethylglutaryl-CoA synthase: EGCR1_02925.
3) (S)-3-Hydroxy-3-methylglutaryl-CoA <=> (R)-Mevalonate. Reaction R02082. No gene is listed for this step.
4) (R)-Mevalonate <=> (R)-5-Phosphomevalonate. ATP + (R)-Mevalonate <=> ADP + (R)-5-Phosphomevalonate (R02245, EC 2.7.1.36). Catalysed by mevalonate kinase: mvk (EGCR1_13980).
5) (R)-5-Phosphomevalonate <=> (R)-5-Diphosphomevalonate. ATP + (R)-5-Phosphomevalonate <=> ADP + (R)-5-Diphosphomevalonate (R03245, EC 2.7.4.2). Catalysed by phosphomevalonate kinase: EGCR1_13970.
6) (R)-5-Diphosphomevalonate <=> Isopentenyl diphosphate. ATP + (R)-5-Diphosphomevalonate <=> ADP + Orthophosphate + Isopentenyl diphosphate + CO2 (R01121, EC 4.1.1.33). Catalysed by diphosphomevalonate decarboxylase: mvaD (EGCR1_13975).
7) Isopentenyl diphosphate <=> Dimethylallyl diphosphate (R01123, EC 5.3.3.2). Catalysed by isopentenyl-diphosphate Delta-isomerase: EGCR1_13965.

Guanine ribonucleotide biosynthesis, IMP => GDP,GTP (module M00050, partly present)
1) IMP <=> Xanthosine 5'-phosphate. IMP + NAD+ + H2O <=> Xanthosine 5'-phosphate + NADH + H+ (R01130, EC 1.1.1.205). Catalysed by IMP dehydrogenase: EGCR1_12365.
2) Xanthosine 5'-phosphate <=> GMP. ATP + Xanthosine 5'-phosphate + Ammonia <=> AMP + Diphosphate + GMP (R01230, EC 6.3.5.2). Catalysed by GMP synthase (glutamine-hydrolysing): EGCR1_11560. Alternatively: ATP + Xanthosine 5'-phosphate + L-Glutamine + H2O <=> AMP + Diphosphate + GMP + L-Glutamate (R01231, EC 6.3.5.2). Catalysed by GMP synthase (glutamine-hydrolysing): EGCR1_11560.
3) GMP <=> GDP. ATP + GMP <=> ADP + GDP (R00332, EC 2.7.4.8). Catalysed by guanylate kinase: EGCR1_05635, EGCR1_11070.
4) GDP <=> GTP. Reaction R00330. No gene is listed for this step.

Deoxyribonucleotide biosynthesis, ADP/GDP/CDP/UDP => dATP/dGTP/dCTP/dUTP (module M00053, partly present)
1) ADP <=> dADP. dADP + Thioredoxin disulfide + H2O <=> Thioredoxin + ADP (R02017, EC 1.17.4.1). Catalysed by ribonucleoside-diphosphate reductase alpha chain: nrdE (EGCR1_09205); ribonucleoside-diphosphate reductase beta chain: nrdF (EGCR1_09210).
2) dADP <=> dATP. Reaction R01137. No gene is listed for this step.
3) New starting compound: GDP <=> dGDP. dGDP + Thioredoxin disulfide + H2O <=> GDP + Thioredoxin (R02019, EC 1.17.4.1). Catalysed by ribonucleoside-diphosphate reductase alpha chain: nrdE; ribonucleoside-diphosphate reductase beta chain: nrdF.
4) dGDP <=> dGTP. Reaction R01857. No gene is listed for this step.
5) New starting compound: CDP <=> dCDP. dCDP + Thioredoxin disulfide + H2O <=> Thioredoxin + CDP (R02024, EC 1.17.4.1). Catalysed by ribonucleoside-diphosphate reductase alpha chain: nrdE; ribonucleoside-diphosphate reductase beta chain: nrdF.
6) dCDP <=> dCTP. Reaction R02326. No gene is listed for this step.
7) New starting compound: UDP <=> dUDP. dUDP + Thioredoxin disulfide + H2O <=> Thioredoxin + UDP (R02018, EC 1.17.4.1). Catalysed by ribonucleoside-diphosphate reductase alpha chain: nrdE; ribonucleoside-diphosphate reductase beta chain: nrdF.
8) dUDP <=> dUTP. Reaction R02331. No gene is listed for this step.

Semi-phosphorylative Entner-Doudoroff pathway, gluconate => glycerate-3P (module M00308, partly present)
1) D-Gluconic acid <=> 2-Dehydro-3-deoxy-D-gluconate. Reaction R01538. No gene is listed for this step.
2) 2-Dehydro-3-deoxy-D-gluconate <=> 2-Dehydro-3-deoxy-6-phospho-D-gluconate. ATP + 2-Dehydro-3-deoxy-D-gluconate <=> ADP + 2-Dehydro-3-deoxy-6-phospho-D-gluconate (R01541, EC 2.7.1.45). Catalysed by 2-dehydro-3-deoxygluconokinase: EGCR1_06795, EGCR1_07050, EGCR1_09360.
3) 2-Dehydro-3-deoxy-6-phospho-D-gluconate <=> D-Glyceraldehyde 3-phosphate + Pyruvate (R05605, EC 4.1.2.14). Catalysed by 2-dehydro-3-deoxyphosphogluconate aldolase / (4S)-4-hydroxy-2-oxoglutarate aldolase: eda (EGCR1_03295), eda (EGCR1_06780), eda (EGCR1_09365), eda (EGCR1_09890), eda (EGCR1_15045).
4) D-Glyceraldehyde 3-phosphate <=> 3-Phospho-D-glyceroyl phosphate. Reaction R01061 (gap), as in step 6 of module M00001.
5) 3-Phospho-D-glyceroyl phosphate <=> 3-Phospho-D-glycerate. Reaction R01512 (EGCR1_03630), as in step 7 of module M00001.

Cysteine biosynthesis, methionine => cysteine (module M00609, partly present)
1) L-Methionine <=> S-Adenosyl-L-methionine. Orthophosphate + Diphosphate + S-Adenosyl-L-methionine <=> ATP + L-Methionine + H2O (R00177, EC 2.5.1.6). Catalysed by S-adenosylmethionine synthetase: EGCR1_10765.
2) S-Adenosyl-L-methionine <=> S-Adenosyl-L-homocysteine (R10404, EC 2.1.1.-). Catalysed by putative AdoMet-dependent methyltransferase: EGCR1_11655.
3) S-Adenosyl-L-homocysteine <=> S-Ribosyl-L-homocysteine. S-Adenosyl-L-homocysteine + H2O <=> S-Ribosyl-L-homocysteine + Adenine (R00194, EC 3.2.2.9). Catalysed by adenosylhomocysteine nucleosidase: EGCR1_10600.
4) S-Ribosyl-L-homocysteine <=> L-Homocysteine. S-Ribosyl-L-homocysteine <=> (S)-4,5-Dihydroxypentane-2,3-dione + L-Homocysteine (R01291, EC 4.4.1.21). Catalysed by S-ribosylhomocysteine lyase: EGCR1_11650.
5) L-Homocysteine <=> L-Cystathionine. Reaction R10305. No gene is listed for this step.
6) L-Cystathionine <=> L-Cysteine. Reaction R01001. No gene is listed for this step.

Pyrimidine deoxyribonucleotide biosynthesis, UDP => dTTP (module M00938, partly present)
1) UDP <=> dUDP. Reaction R02018 (nrdE, nrdF), as in step 7 of module M00053.
2) dUDP <=> dUTP. Reaction R02331. No gene is listed for this step.
3) dUTP <=> dUMP. dUTP + H2O <=> dUMP + Diphosphate (R02100, EC 3.6.1.23). Catalysed by dUTP diphosphatase: EGCR1_13185.
4) dUMP <=> dTMP. dUMP + 5,10-Methylenetetrahydrofolate <=> Dihydrofolate + dTMP (R02101, EC 2.1.1.45). Catalysed by thymidylate synthase: thyA (EGCR1_16020).
5) dTMP <=> dTDP. ATP + dTMP <=> ADP + dTDP (R02094, EC 2.7.4.9). Catalysed by dTMP kinase: EGCR1_09595.
6) dTDP <=> dTTP. Reaction R02093. No gene is listed for this step.

GABA (gamma-Aminobutyrate) shunt (module M00027, partly present)
1) L-Glutamate <=> 4-Aminobutanoate. L-Glutamate <=> 4-Aminobutanoate + CO2 (R00261, EC 4.1.1.15). Catalysed by glutamate decarboxylase: EGCR1_15695, EGCR1_16575.
2) 4-Aminobutanoate <=> Succinate semialdehyde. Reaction R01648 or R10178. No gene is listed for this step.
3) Succinate semialdehyde <=> Succinate. Succinate semialdehyde + NAD+ + H2O <=> Succinate + NADH + H+ (R00713, EC 1.2.1.16). Catalysed by succinate-semialdehyde dehydrogenase / glutarate-semialdehyde dehydrogenase: EGCR1_07220, EGCR1_10325. Alternatively: Succinate semialdehyde + NADP+ + H2O <=> Succinate + NADPH + H+ (R00714, EC 1.2.1.16, 1.2.1.79). Catalysed by succinate-semialdehyde dehydrogenase / glutarate-semialdehyde dehydrogenase: EGCR1_07220, EGCR1_10325.

Adenine ribonucleotide biosynthesis, IMP => ADP,ATP (module M00049, partly present)
1) IMP <=> N6-(1,2-Dicarboxyethyl)-AMP. GTP + IMP + L-Aspartate <=> GDP + Orthophosphate + N6-(1,2-Dicarboxyethyl)-AMP (R01135, EC 6.3.4.4). Catalysed by adenylosuccinate synthase: EGCR1_12525.
2) N6-(1,2-Dicarboxyethyl)-AMP <=> AMP. N6-(1,2-Dicarboxyethyl)-AMP <=> Fumarate + AMP (R01083, EC 4.3.2.2). Catalysed by adenylosuccinate lyase: EGCR1_05975.
3) AMP <=> ADP. ATP + AMP <=> 2 ADP (R00127, EC 2.7.4.3). Catalysed by adenylate kinase: EGCR1_13580.
4) ADP <=> ATP. Reaction R00331. No gene is listed for this step.

Pyrimidine ribonucleotide biosynthesis, UMP => UDP/UTP,CDP/CTP (module M00052, partly present)
1) UMP <=> UDP. ATP + UMP <=> ADP + UDP (R00158, EC 2.7.4.22). Catalysed by uridylate kinase: EGCR1_07555.
2) UDP <=> UTP. Reaction R00156. No gene is listed for this step.
3) UTP <=> CTP. ATP + UTP + Ammonia <=> ADP + Orthophosphate + CTP (R00571, EC 6.3.4.2). Catalysed by CTP synthase: EGCR1_03655. Alternatively: ATP + UTP + L-Glutamine + H2O <=> ADP + Orthophosphate + CTP + L-Glutamate (R00573, EC 6.3.4.2). Catalysed by CTP synthase: EGCR1_03655.
4) CTP <=> CDP. Reaction R00570. No gene is listed for this step.

Isoleucine biosynthesis, pyruvate => 2-oxobutanoate (module M00535, partly present)
1) Pyruvate <=> (R)-2-Methylmalate. Reaction R07399. No gene is listed for this step.
2) (R)-2-Methylmalate <=> 2-Methylmaleate. (R)-2-Methylmalate <=> 2-Methylmaleate + H2O (R03896, EC 4.2.1.35). Catalysed by 3-isopropylmalate/(R)-2-methylmalate dehydratase large subunit: leuC; 3-isopropylmalate/(R)-2-methylmalate dehydratase small subunit: leuD.
3) 2-Methylmaleate <=> D-erythro-3-Methylmalate. 2-Methylmaleate + H2O <=> D-erythro-3-Methylmalate (R03898, EC 4.2.1.35). Catalysed by 3-isopropylmalate/(R)-2-methylmalate dehydratase large subunit: leuC; 3-isopropylmalate/(R)-2-methylmalate dehydratase small subunit: leuD.
4) D-erythro-3-Methylmalate <=> 2-Oxobutanoate. 2-Oxobutanoate + CO2 + NADH + H+ <=> D-erythro-3-Methylmalate + NAD+ (R00994, EC 1.1.1.85). Catalysed by 3-isopropylmalate dehydrogenase: leuB.

Serine biosynthesis, glycerate-3P => serine (module M00020, partly present)
1) 3-Phospho-D-glycerate <=> 3-Phosphonooxypyruvate. 3-Phospho-D-glycerate + NAD+ <=> 3-Phosphonooxypyruvate + NADH + H+ (R01513, EC 1.1.1.95). Catalysed by D-3-phosphoglycerate dehydrogenase / 2-oxoglutarate reductase: EGCR1_12795, EGCR1_13855, EGCR1_14390.
2) 3-Phosphonooxypyruvate <=> O-Phospho-L-serine. O-Phospho-L-serine + 2-Oxoglutarate <=> 3-Phosphonooxypyruvate + L-Glutamate (R04173, EC 2.6.1.52). Catalysed by phosphoserine aminotransferase: EGCR1_14385.
3) O-Phospho-L-serine <=> L-Serine. Reaction R00582. No gene is listed for this step.

Glycogen degradation, glycogen => glucose-6P (module M00855, partly present)
1) Starch <=> D-Glucose 1-phosphate. Starch + Orthophosphate <=> Amylose + D-Glucose 1-phosphate (R02111, EC 2.4.1.1). Catalysed by glycogen phosphorylase: EGCR1_04340.
2) D-Glucose 1-phosphate <=> D-Glucose 6-phosphate (R08639, EC 5.4.2.2). Catalysed by phosphoglucomutase: EGCR1_01870.
